Biosynthesis of nucleotide sugars - Streptomyces lydicus A02
KEGG pathway sld01250
Organism: Streptomyces lydicus A02 (Prokaryotes > Bacteria > Actinomycetota > Streptomyces)
Derived from the reference map by orthology, which does not show that the pathway is active here.
Class: Pathway map

[UDP-MurNAc biosynthesis, Fru-6P => UDP-MurNAc (module M00995, complete in this genome)]
(1) D-Fructose 6-phosphate => D-Glucosamine 6-phosphate. L-Glutamine + D-Fructose 6-phosphate <=> L-Glutamate + D-Glucosamine 6-phosphate (R00768, EC 2.6.1.16). Catalysed by glutamine---fructose-6-phosphate transaminase (isomerizing): T261_4704, T261_5309.
(2) D-Glucosamine 6-phosphate => alpha-D-Glucosamine 1-phosphate. alpha-D-Glucosamine 1-phosphate <=> D-Glucosamine 6-phosphate (R02060, EC 5.4.2.10). Catalysed by phosphoglucosamine mutase: T261_4701.
(3) alpha-D-Glucosamine 1-phosphate => N-Acetyl-alpha-D-glucosamine 1-phosphate. Acetyl-CoA + alpha-D-Glucosamine 1-phosphate <=> CoA + N-Acetyl-alpha-D-glucosamine 1-phosphate (R05332, EC 2.3.1.157). Catalysed by bifunctional UDP-N-acetylglucosamine pyrophosphorylase / glucosamine-1-phosphate N-acetyltransferase: T261_4962.
(4) N-Acetyl-alpha-D-glucosamine 1-phosphate => UDP-N-acetyl-alpha-D-glucosamine. UTP + N-Acetyl-alpha-D-glucosamine 1-phosphate <=> Diphosphate + UDP-N-acetyl-alpha-D-glucosamine (R00416, EC 2.7.7.23). Catalysed by bifunctional UDP-N-acetylglucosamine pyrophosphorylase / glucosamine-1-phosphate N-acetyltransferase: T261_4962.
(5) UDP-N-acetyl-alpha-D-glucosamine => UDP-N-acetyl-3-(1-carboxyvinyl)-D-glucosamine. Phosphoenolpyruvate + UDP-N-acetyl-alpha-D-glucosamine <=> UDP-N-acetyl-3-(1-carboxyvinyl)-D-glucosamine + Orthophosphate (R00660, EC 2.5.1.7). Catalysed by UDP-N-acetylglucosamine 1-carboxyvinyltransferase: T261_2058, T261_5153.
(6) UDP-N-acetyl-3-(1-carboxyvinyl)-D-glucosamine => UDP-N-acetylmuramate. UDP-N-acetylmuramate + NAD+ <=> UDP-N-acetyl-3-(1-carboxyvinyl)-D-glucosamine + NADH + H+ (R03191, EC 1.3.1.98). Catalysed by UDP-N-acetylmuramate dehydrogenase: T261_4645. Alternatively: UDP-N-acetylmuramate + NADP+ <=> UDP-N-acetyl-3-(1-carboxyvinyl)-D-glucosamine + NADPH + H+ (R03192, EC 1.3.1.98). Catalysed by UDP-N-acetylmuramate dehydrogenase: T261_4645.

[GDP-D-Rha4N biosynthesis, Fru-6P => GDP-D-Rha4N (module M01006, complete in this genome)]
(1) D-Fructose 6-phosphate <=> D-Mannose 6-phosphate. D-Mannose 6-phosphate <=> D-Fructose 6-phosphate (R00772, EC 5.3.1.8). Catalysed by mannose-6-phosphate isomerase: T261_5079.
(2) D-Mannose 6-phosphate <=> D-Mannose 1-phosphate (R01818, EC 5.4.2.8). Catalysed by phosphomannomutase: T261_3118, T261_5075; mannose-1-phosphate guanylyltransferase / phosphomannomutase: T261_7222.
(3) D-Mannose 1-phosphate => GDP-mannose. GTP + D-Mannose 1-phosphate <=> Diphosphate + GDP-mannose (R00885, EC 2.7.7.13). Catalysed by mannose-1-phosphate guanylyltransferase: T261_5065; mannose-1-phosphate guanylyltransferase / phosphomannomutase: T261_7222.
(4) GDP-mannose => GDP-4-dehydro-6-deoxy-D-mannose. GDP-mannose <=> GDP-4-dehydro-6-deoxy-D-mannose + H2O (R00888, EC 4.2.1.47). Catalysed by GDPmannose 4,6-dehydratase: T261_7948.
(5) GDP-4-dehydro-6-deoxy-D-mannose => GDP-4-amino-4,6-dideoxy-alpha-D-mannose. GDP-4-amino-4,6-dideoxy-alpha-D-mannose + 2-Oxoglutarate <=> GDP-4-dehydro-6-deoxy-D-mannose + L-Glutamate (R10460, EC 2.6.1.102). Catalysed by perosamine synthetase: T261_7945.

[dTDP-L-Rha biosynthesis, Glc-1P => dTDP-L-Rha (module M00793, complete in this genome)]
(1) D-Glucose 1-phosphate => dTDP-glucose. dTTP + D-Glucose 1-phosphate <=> Diphosphate + dTDP-glucose (R02328, EC 2.7.7.24). Catalysed by glucose-1-phosphate thymidylyltransferase: T261_0958, T261_6848.
(2) dTDP-glucose => dTDP-4-oxo-6-deoxy-D-glucose. dTDP-glucose <=> dTDP-4-oxo-6-deoxy-D-glucose + H2O (R06513, EC 4.2.1.46). Catalysed by dTDP-glucose 4,6-dehydratase: T261_0957, T261_6841, T261_6859.
(3) dTDP-4-oxo-6-deoxy-D-glucose <=> dTDP-4-dehydro-beta-L-rhamnose (R06514, EC 5.1.3.13). Catalysed by dTDP-4-dehydrorhamnose 3,5-epimerase: T261_01013, T261_7985.
(4) dTDP-4-dehydro-beta-L-rhamnose => dTDP-L-rhamnose. dTDP-L-rhamnose + NADP+ <=> dTDP-4-dehydro-beta-L-rhamnose + NADPH + H+ (R02777, EC 1.1.1.133). Catalysed by dTDP-4-dehydrorhamnose reductase: T261_0956, T261_8422.

[UDP-Gal biosynthesis, Gal => UDP-Gal (module M00554, complete in this genome)]
(1) alpha-D-Galactose => alpha-D-Galactose 1-phosphate. ATP + alpha-D-Galactose <=> ADP + alpha-D-Galactose 1-phosphate (R01092, EC 2.7.1.6). Catalysed by galactokinase: T261_4948.
(2) alpha-D-Galactose 1-phosphate => UDP-alpha-D-galactose. UDP-glucose + alpha-D-Galactose 1-phosphate <=> D-Glucose 1-phosphate + UDP-alpha-D-galactose (R00955, EC 2.7.7.12). Catalysed by UDPglucose--hexose-1-phosphate uridylyltransferase: T261_4946.

[UDP-Glc biosynthesis, Glc => UDP-Glc (module M00549, partly present)]
(1) alpha-D-Glucose => alpha-D-Glucose 6-phosphate. ATP + alpha-D-Glucose <=> ADP + alpha-D-Glucose 6-phosphate (R01786, EC 2.7.1.2). Catalysed by glucokinase: T261_1814, T261_3424, T261_6041, T261_6920. Alternatively: Polyphosphate + alpha-D-Glucose <=> Polyphosphate + alpha-D-Glucose 6-phosphate (R02189, EC 2.7.1.63). Catalysed by polyphosphate glucokinase: T261_2984.
(2) alpha-D-Glucose 6-phosphate => D-Glucose 1-phosphate. Reaction R00959. No gene is listed for this step.
(3) D-Glucose 1-phosphate => UDP-glucose. UTP + D-Glucose 1-phosphate <=> Diphosphate + UDP-glucose (R00289, EC 2.7.7.9). Catalysed by UTP--glucose-1-phosphate uridylyltransferase: T261_4880.

[dTDP-L-oleandrose biosynthesis (module M00799, partly present)]
(1) dTDP-4-oxo-6-deoxy-D-glucose => dTDP-3,4-dioxo-2,6-dideoxy-D-glucose. dTDP-4-oxo-6-deoxy-D-glucose <=> dTDP-3,4-dioxo-2,6-dideoxy-D-glucose + H2O (R05518, EC 4.2.1.159). Catalysed by dTDP-4-dehydro-6-deoxy-alpha-D-glucopyranose 2,3-dehydratase: T261_6842.
(2) dTDP-3,4-dioxo-2,6-dideoxy-D-glucose => dTDP-4-oxo-2,6-dideoxy-D-allose. Reaction R11051. No gene is listed for this step.
(3) dTDP-4-oxo-2,6-dideoxy-D-allose <=> dTDP-4-oxo-2,6-dideoxy-L-mannose (R06433, EC 5.1.3.-). Catalysed by 5-epimerase: T261_6856.
(4) dTDP-4-oxo-2,6-dideoxy-L-mannose => dTDP-3-O-methyl-4-oxo-2,6-dideoxy-L-mannose. S-Adenosyl-L-methionine + dTDP-4-oxo-2,6-dideoxy-L-mannose <=> S-Adenosyl-L-homocysteine + dTDP-3-O-methyl-4-oxo-2,6-dideoxy-L-mannose (R11041, EC 2.1.1.-). Catalysed by 3-O-methyltransferase: T261_6858.
(5) dTDP-3-O-methyl-4-oxo-2,6-dideoxy-L-mannose => dTDP-L-oleandrose. Reaction R11042. No gene is listed for this step.

[Further reactions]
N-Acetyl-D-mannosamine 6-phosphate => N-Acetylneuraminate 9-phosphate. N-Acetylneuraminate 9-phosphate + Orthophosphate <=> N-Acetyl-D-mannosamine 6-phosphate + Phosphoenolpyruvate + H2O (R04435, EC 2.5.1.56). Catalysed by N-acetylneuraminate synthase: T261_3148.
dTDP-3-methyl-4-oxo-2,6-dideoxy-D-glucose <=> dTDP-3-methyl-4-oxo-2,6-dideoxy-L-allose (R08934, EC 5.1.3.-). Catalysed by 5-epimerase: T261_6856.
dTDP-3,4-dioxo-2,6-dideoxy-D-glucose => dTDP-4-oxo-2,6-dideoxy-D-glucose. dTDP-3,4-dioxo-2,6-dideoxy-D-glucose + NADPH + H+ <=> dTDP-4-oxo-2,6-dideoxy-D-glucose + NADP+ (R05526, EC 1.1.1.384). Catalysed by dTDP-3,4-didehydro-2,6-dideoxy-alpha-D-glucose 3-reductase: T261_6843.
dTDP-3-N,N-dimethylamino-2,3,6-trideoxy-4-keto-D-glucose <=> dTDP-3-N,N-dimethylamino-4-oxo-2,3,6-trideoxy-L-allose (R11046, EC 5.1.3.-). Catalysed by 5-epimerase: T261_6856.
D-Glucose 1-phosphate => CDP-glucose. CTP + D-Glucose 1-phosphate <=> Diphosphate + CDP-glucose (R00956, EC 2.7.7.33). Catalysed by glucose-1-phosphate cytidylyltransferase: T261_08274.
UDP-N-acetyl-alpha-D-glucosamine => UDP-N-acetyl-2-amino-2-deoxy-D-glucuronate. UDP-N-acetyl-alpha-D-glucosamine + 2 NAD+ + H2O <=> UDP-N-acetyl-2-amino-2-deoxy-D-glucuronate + 2 NADH + 2 H+ (R00421, EC 1.1.1.136). Catalysed by UDP-N-acetyl-D-glucosamine dehydrogenase: T261_4743, T261_6472.
N-Acetyl-D-mannosamine => N-Acetylneuraminate. N-Acetylneuraminate + Orthophosphate <=> N-Acetyl-D-mannosamine + Phosphoenolpyruvate + H2O (R01804, EC 2.5.1.56). Catalysed by N-acetylneuraminate synthase: T261_3148.
UDP-glucose => UDP-glucuronate. UDP-glucose + H2O + 2 NAD+ <=> UDP-glucuronate + 2 NADH + 2 H+ (R00286, EC 1.1.1.22). Catalysed by UDPglucose 6-dehydrogenase: T261_5051.
UDP-glucose <=> UDP-alpha-D-galactose (R00291, EC 5.1.3.2). Catalysed by UDP-glucose 4-epimerase: T261_03362, T261_4494, T261_4947, T261_5119.
dTDP-3-amino-2,3,6-trideoxy-C-methyl-D-erythro-hexopyranos-4-ulose <=> dTDP-L-4-oxovancosamine (R06628, EC 5.1.3.-). Catalysed by 5-epimerase: T261_6856.
dTDP-3-amino-2,3,6-trideoxy-4-keto-D-glucose <=> dTDP-3-amino-4-oxo-2,3,6-trideoxy-L-allose (R11138). Catalysed by 5-epimerase: T261_6856.
GDP-mannose => GDP-D-mannuronate. GDP-mannose + H2O + 2 NAD+ <=> GDP-D-mannuronate + 2 NADH + 2 H+ (R00880, EC 1.1.1.132). Catalysed by GDP-mannose 6-dehydrogenase: T261_7968.
dTDP-6-deoxy-beta-L-talose <=> dTDP-L-rhamnose (R10279, EC 5.1.3.25). Catalysed by dTDP-L-rhamnose 4-epimerase: T261_1945.
alpha-D-Glucose 6-phosphate <=> D-Fructose 6-phosphate (R13199, EC 5.3.1.9). Catalysed by glucose-6-phosphate isomerase: T261_6238.
D-Fructose => D-Fructose 6-phosphate. ATP + D-Fructose <=> ADP + D-Fructose 6-phosphate (R00760, EC 2.7.1.4). Catalysed by fructokinase: T261_6222.

[Modules complete in this genome]
UDP-Gal biosynthesis, Gal => UDP-Gal (M00554)
dTDP-L-Rha biosynthesis, Glc-1P => dTDP-L-Rha (M00793)
UDP-GlcNAc biosynthesis, prokaryotes, Fru-6P => UDP-GlcNAc (M00909)
UDP-MurNAc biosynthesis, Fru-6P => UDP-MurNAc (M00995)
GDP-D-Rha4N biosynthesis, Fru-6P => GDP-D-Rha4N (M01006)
GDP-Man biosynthesis, Fru-6P => GDP-Man (M01000)
